One subsystem of S79_minglc_871_04-11-2021 (andreas-wagner-uzh/community-assembly-2022), a genome-scale metabolic model of an organism or community that the file does not name: 3 reactions.
The model file names no subsystems; reactions are grouped by the subsystem or pathway that their identifiers have in BiGG, VMH, KEGG or MetaCyc, so a group may be only a fragment of its pathway.

- Phosphate + tre -> D-Glucose + beta-D-Glucose 1-phosphate in the cytosol. alpha,alpha-Trehalose:orthophosphate beta-D-glucosyltransferase, no gene assigned.
- H2O + CELB -> 2 D-Glucose in the cytosol. 1,4-beta-D-Glucan glucohydrolase, no gene assigned.
- H2O + CELB -> 2 beta-D-Glucose in the cytosol. beta-D-Glucoside glucohydrolase, no gene assigned.

Subsystem: Starch and sucrose metabolism